Pathway: Selenocompound metabolism - Mycobacterium canettii CIPT 140060008
KEGG pathway mcq00450
Organism: Mycobacterium canettii CIPT 140060008 (Prokaryotes > Bacteria > Actinomycetota > Mycobacterium)
Genes are placed on KEGG's reference pathway by orthology. The organism may not use every step.
Class: Metabolism > Metabolism of other amino acids

Reactions
  L-Selenocysteine => L-Alanine + Hydrogen selenide. L-Selenocysteine + Reduced acceptor <=> Hydrogen selenide + L-Alanine + Acceptor (R03599, EC 4.4.1.16). Catalysed by cysteine desulfurase / selenocysteine lyase: csd (BN44_20018).
  Selenate => Adenylyl selenate. ATP + Selenate <=> Diphosphate + Adenylyl selenate (R04929, EC 2.7.7.4). Catalysed by bifunctional enzyme CysN/CysC: BN44_11438; sulfate adenylyltransferase subunit 2: cysD (BN44_11437).
  L-Selenocysteine => L-Selenocystathionine. O-Phosphorylhomoserine + L-Selenocysteine <=> L-Selenocystathionine + Orthophosphate (R04944, EC 2.5.1.48). Catalysed by cystathionine gamma-synthase: metB (BN44_11196).
  L-Selenocystathionine => Selenohomocysteine. L-Selenocystathionine + H2O <=> Selenohomocysteine + Ammonia + Pyruvate (R04941, EC 4.4.1.13). Catalysed by cysteine-S-conjugate beta-lyase: BN44_10092, BN44_50244.
  Selenohomocysteine => L-Selenomethionine. Selenohomocysteine + 5-Methyltetrahydropteroyltri-L-glutamate <=> L-Selenomethionine + Tetrahydropteroyltri-L-glutamate (R09365, EC 2.1.1.13, 2.1.1.14). Catalysed by 5-methyltetrahydrofolate--homocysteine methyltransferase: metH (BN44_50051); 5-methyltetrahydropteroyltriglutamate--homocysteine methyltransferase: metE (BN44_11261).
  L-Selenomethionine => Selenomethionyl-tRNA(Met). ATP + L-Selenomethionine + tRNA(Met) <=> AMP + Diphosphate + Selenomethionyl-tRNA(Met) (R04773, EC 6.1.1.10). Catalysed by methionyl-tRNA synthetase: metS (BN44_11121).
  L-Selenocysteine => L-Selenocystathionine. O-Succinyl-L-homoserine + L-Selenocysteine <=> L-Selenocystathionine + Succinate (R04946, EC 2.5.1.48). Catalysed by cystathionine gamma-synthase: metB.
  Selenite => Hydrogen selenide. Hydrogen selenide + 3 NADP+ + 3 H2O <=> Selenite + 3 NADPH + 5 H+ (R03596, EC 1.8.1.9). Catalysed by thioredoxin reductase (NADPH): trxB (BN44_120349), trxB (BN44_20025).
  Methylselenic acid => Methaneselenol. 2 NADPH + 2 H+ + Methylselenic acid <=> 2 NADP+ + 2 H2O + Methaneselenol (R09372, EC 1.8.1.9). Catalysed by thioredoxin reductase (NADPH): trxB.
